Metabolic pathways - Streptomyces coralus (part 2 of 9)
KEGG pathway scoa01100
Organism: Streptomyces coralus (Prokaryotes > Bacteria > Actinomycetota > Streptomyces)
Projected from a reference pathway through KEGG orthologs, so not all of it need apply to this organism.

[Gluconeogenesis, oxaloacetate => fructose-6P (module M00003, complete in this genome)]
8. D-Fructose 1,6-bisphosphate <=> D-Fructose 6-phosphate. D-Fructose 1,6-bisphosphate + H2O <=> D-Fructose 6-phosphate + Orthophosphate (R00762, EC 3.1.3.11). Catalysed by fructose-1,6-bisphosphatase II: glpX (QU709_14350).

[C5 isoprenoid biosynthesis, non-mevalonate pathway (module M00096, complete in this genome)]
1. D-Glyceraldehyde 3-phosphate + Pyruvate <=> 1-Deoxy-D-xylulose 5-phosphate. Pyruvate + D-Glyceraldehyde 3-phosphate <=> 1-Deoxy-D-xylulose 5-phosphate + CO2 (R05636, EC 2.2.1.7). Catalysed by 1-deoxy-D-xylulose-5-phosphate synthase: dxs (QU709_04600), dxs (QU709_09405).
2. 1-Deoxy-D-xylulose 5-phosphate <=> 2-C-Methyl-D-erythritol 4-phosphate. 2-C-Methyl-D-erythritol 4-phosphate + NADP+ <=> 1-Deoxy-D-xylulose 5-phosphate + NADPH + H+ (R05688, EC 1.1.1.267). Catalysed by 1-deoxy-D-xylulose-5-phosphate reductoisomerase: dxr (QU709_10915).
3. 2-C-Methyl-D-erythritol 4-phosphate <=> 4-(Cytidine 5'-diphospho)-2-C-methyl-D-erythritol. 2-C-Methyl-D-erythritol 4-phosphate + CTP <=> 4-(Cytidine 5'-diphospho)-2-C-methyl-D-erythritol + Diphosphate (R05633, EC 2.7.7.60). Catalysed by 2-C-methyl-D-erythritol 4-phosphate cytidylyltransferase: ispD (QU709_23125).
4. 4-(Cytidine 5'-diphospho)-2-C-methyl-D-erythritol <=> 2-Phospho-4-(cytidine 5'-diphospho)-2-C-methyl-D-erythritol. 4-(Cytidine 5'-diphospho)-2-C-methyl-D-erythritol + ATP <=> 2-Phospho-4-(cytidine 5'-diphospho)-2-C-methyl-D-erythritol + ADP (R05634, EC 2.7.1.148). Catalysed by 4-diphosphocytidyl-2-C-methyl-D-erythritol kinase: QU709_25085.
5. 2-Phospho-4-(cytidine 5'-diphospho)-2-C-methyl-D-erythritol <=> 2-C-Methyl-D-erythritol 2,4-cyclodiphosphate. 2-Phospho-4-(cytidine 5'-diphospho)-2-C-methyl-D-erythritol <=> 2-C-Methyl-D-erythritol 2,4-cyclodiphosphate + CMP (R05637, EC 4.6.1.12). Catalysed by 2-C-methyl-D-erythritol 2,4-cyclodiphosphate synthase: ispF (QU709_23130).
6. 2-C-Methyl-D-erythritol 2,4-cyclodiphosphate <=> 1-Hydroxy-2-methyl-2-butenyl 4-diphosphate. 2-C-Methyl-D-erythritol 2,4-cyclodiphosphate + 2 Reduced ferredoxin <=> 1-Hydroxy-2-methyl-2-butenyl 4-diphosphate + H2O + 2 Oxidized ferredoxin (R08689, EC 1.17.7.1). Catalysed by (E)-4-hydroxy-3-methylbut-2-enyl-diphosphate synthase: ispG (QU709_04605), ispG (QU709_10905). Alternatively: 1-Hydroxy-2-methyl-2-butenyl 4-diphosphate + H2O + Oxidized flavodoxin <=> 2-C-Methyl-D-erythritol 2,4-cyclodiphosphate + Reduced flavodoxin (R10859, EC 1.17.7.3). Catalysed by (E)-4-hydroxy-3-methylbut-2-enyl-diphosphate synthase: ispG.
7. 1-Hydroxy-2-methyl-2-butenyl 4-diphosphate <=> Isopentenyl diphosphate. 1-Hydroxy-2-methyl-2-butenyl 4-diphosphate + 2 Reduced ferredoxin + 2 H+ <=> Isopentenyl diphosphate + 2 Oxidized ferredoxin + H2O (R05884, EC 1.17.7.4). Catalysed by 4-hydroxy-3-methylbut-2-en-1-yl diphosphate reductase: QU709_14320.
8. Isopentenyl diphosphate <=> Dimethylallyl diphosphate (R01123, EC 5.3.3.2). Catalysed by isopentenyl-diphosphate Delta-isomerase: idi (QU709_04690).

[Heme biosynthesis, bacteria, glutamyl-tRNA => coproporphyrin III => heme (module M00926, complete in this genome)]
1. L-Glutamyl-tRNA(Glu) <=> (S)-4-Amino-5-oxopentanoate. L-Glutamyl-tRNA(Glu) + NADPH + H+ <=> (S)-4-Amino-5-oxopentanoate + tRNA(Glu) + NADP+ (R04109, EC 1.2.1.70). Catalysed by glutamyl-tRNA reductase: QU709_17770.
2. (S)-4-Amino-5-oxopentanoate <=> 5-Aminolevulinate. 5-Aminolevulinate <=> (S)-4-Amino-5-oxopentanoate (R02272, EC 5.4.3.8). Catalysed by glutamate-1-semialdehyde 2,1-aminomutase: hemL (QU709_17435).
3. 5-Aminolevulinate <=> Porphobilinogen. 2 5-Aminolevulinate <=> Porphobilinogen + 2 H2O (R00036, EC 4.2.1.24). Catalysed by porphobilinogen synthase: hemB (QU709_17750).
4. Porphobilinogen <=> Hydroxymethylbilane. 4 Porphobilinogen + H2O <=> Hydroxymethylbilane + 4 Ammonia (R00084, EC 2.5.1.61). Catalysed by hydroxymethylbilane synthase: hemC (QU709_17765), hemC (QU709_43610).
5. Hydroxymethylbilane <=> Uroporphyrinogen III. Hydroxymethylbilane <=> Uroporphyrinogen III + H2O (R03165, EC 4.2.1.75). Catalysed by uroporphyrinogen-III synthase: QU709_26230; uroporphyrinogen III methyltransferase / synthase: QU709_17760.
6. Uroporphyrinogen III <=> Coproporphyrinogen III. Uroporphyrinogen III <=> Coproporphyrinogen III + 4 CO2 (R03197, EC 4.1.1.37). Catalysed by uroporphyrinogen decarboxylase: hemE (QU709_09310).
7. Coproporphyrinogen III <=> Coproporphyrin III. Coproporphyrinogen III + 3 Oxygen <=> Coproporphyrin III + 3 Hydrogen peroxide (R04178, EC 1.3.3.15). Catalysed by protoporphyrinogen/coproporphyrinogen III oxidase: hemG (QU709_09285).
8. Coproporphyrin III <=> Fe-coproporphyrin III. Fe-coproporphyrin III + 2 H+ <=> Coproporphyrin III + Fe2+ (R11329, EC 4.99.1.9). Catalysed by protoporphyrin/coproporphyrin ferrochelatase: QU709_10085.
9. Fe-coproporphyrin III <=> Heme. Fe-coproporphyrin III + 2 Hydrogen peroxide <=> Heme + 2 CO2 + 4 H2O (R11522, EC 1.3.98.5). Catalysed by hydrogen peroxide-dependent heme synthase: QU709_09280.

[Deoxyribonucleotide biosynthesis, ADP/GDP/CDP/UDP => dATP/dGTP/dCTP/dUTP (module M00053, complete in this genome)]
1. ADP <=> dADP. dADP + Thioredoxin disulfide + H2O <=> Thioredoxin + ADP (R02017, EC 1.17.4.1). Catalysed by ribonucleoside-diphosphate reductase alpha chain: QU709_10325, QU709_13380; ribonucleoside-diphosphate reductase beta chain: QU709_13385.
2. dADP <=> dATP. ATP + dADP <=> ADP + dATP (R01137, EC 2.7.4.6). Catalysed by nucleoside-diphosphate kinase: ndk (QU709_28280).
3. New starting compound: GDP <=> dGDP. dGDP + Thioredoxin disulfide + H2O <=> GDP + Thioredoxin (R02019, EC 1.17.4.1). Catalysed by ribonucleoside-diphosphate reductase alpha chain: QU709_10325, QU709_13380; ribonucleoside-diphosphate reductase beta chain: QU709_13385.
4. dGDP <=> dGTP. ATP + dGDP <=> ADP + dGTP (R01857, EC 2.7.4.6). Catalysed by nucleoside-diphosphate kinase: ndk.
5. New starting compound: CDP <=> dCDP. dCDP + Thioredoxin disulfide + H2O <=> Thioredoxin + CDP (R02024, EC 1.17.4.1). Catalysed by ribonucleoside-diphosphate reductase alpha chain: QU709_10325, QU709_13380; ribonucleoside-diphosphate reductase beta chain: QU709_13385.
6. dCDP <=> dCTP. ATP + dCDP <=> ADP + dCTP (R02326, EC 2.7.4.6). Catalysed by nucleoside-diphosphate kinase: ndk.
7. New starting compound: UDP <=> dUDP. dUDP + Thioredoxin disulfide + H2O <=> Thioredoxin + UDP (R02018, EC 1.17.4.1). Catalysed by ribonucleoside-diphosphate reductase alpha chain: QU709_10325, QU709_13380; ribonucleoside-diphosphate reductase beta chain: QU709_13385.
8. dUDP <=> dUTP. ATP + dUDP <=> ADP + dUTP (R02331, EC 2.7.4.6). Catalysed by nucleoside-diphosphate kinase: ndk.

[Siroheme biosynthesis, glutamyl-tRNA => siroheme (module M00846, complete in this genome)]
1. L-Glutamyl-tRNA(Glu) <=> (S)-4-Amino-5-oxopentanoate. Reaction R04109 (QU709_17770), as in step 1 of module M00926.
2. (S)-4-Amino-5-oxopentanoate <=> 5-Aminolevulinate. Reaction R02272 (hemL), as in step 2 of module M00926.
3. 5-Aminolevulinate <=> Porphobilinogen. Reaction R00036 (hemB), as in step 3 of module M00926.
4. Porphobilinogen <=> Hydroxymethylbilane. Reaction R00084 (hemC), as in step 4 of module M00926.
5. Hydroxymethylbilane <=> Uroporphyrinogen III. Reaction R03165 (QU709_26230, QU709_17760), as in step 5 of module M00926.
6. Uroporphyrinogen III <=> Precorrin 2. 2 S-Adenosyl-L-methionine + Uroporphyrinogen III <=> 2 S-Adenosyl-L-homocysteine + Precorrin 2 (R03194, EC 2.1.1.107). Catalysed by uroporphyrin-III C-methyltransferase / precorrin-2 dehydrogenase / sirohydrochlorin ferrochelatase: cobA (QU709_35895); uroporphyrinogen III methyltransferase / synthase: QU709_17760.
7. Precorrin 2 <=> Sirohydrochlorin. Precorrin 2 + NAD+ <=> Sirohydrochlorin + NADH + H+ (R03947, EC 1.3.1.76). Catalysed by uroporphyrin-III C-methyltransferase / precorrin-2 dehydrogenase / sirohydrochlorin ferrochelatase: cobA.
8. Sirohydrochlorin <=> Siroheme. Siroheme + 2 H+ <=> Fe2+ + Sirohydrochlorin (R02864, EC 4.99.1.4). Catalysed by uroporphyrin-III C-methyltransferase / precorrin-2 dehydrogenase / sirohydrochlorin ferrochelatase: cobA.

[UDP-MurNAc biosynthesis, Fru-6P => UDP-MurNAc (module M00995, complete in this genome)]
1. D-Fructose 6-phosphate <=> D-Glucosamine 6-phosphate. L-Glutamine + D-Fructose 6-phosphate <=> L-Glutamate + D-Glucosamine 6-phosphate (R00768, EC 2.6.1.16). Catalysed by glutamine---fructose-6-phosphate transaminase (isomerizing): glmS (QU709_16360), glmS (QU709_27105).
2. D-Glucosamine 6-phosphate <=> alpha-D-Glucosamine 1-phosphate. alpha-D-Glucosamine 1-phosphate <=> D-Glucosamine 6-phosphate (R02060, EC 5.4.2.10). Catalysed by phosphoglucosamine mutase: glmM (QU709_16375).
3. alpha-D-Glucosamine 1-phosphate <=> N-Acetyl-alpha-D-glucosamine 1-phosphate. Acetyl-CoA + alpha-D-Glucosamine 1-phosphate <=> CoA + N-Acetyl-alpha-D-glucosamine 1-phosphate (R05332, EC 2.3.1.157). Catalysed by bifunctional UDP-N-acetylglucosamine pyrophosphorylase / glucosamine-1-phosphate N-acetyltransferase: glmU (QU709_25245).
4. N-Acetyl-alpha-D-glucosamine 1-phosphate <=> UDP-N-acetyl-alpha-D-glucosamine. UTP + N-Acetyl-alpha-D-glucosamine 1-phosphate <=> Diphosphate + UDP-N-acetyl-alpha-D-glucosamine (R00416, EC 2.7.7.23). Catalysed by bifunctional UDP-N-acetylglucosamine pyrophosphorylase / glucosamine-1-phosphate N-acetyltransferase: glmU.
5. UDP-N-acetyl-alpha-D-glucosamine <=> UDP-N-acetyl-3-(1-carboxyvinyl)-D-glucosamine. Phosphoenolpyruvate + UDP-N-acetyl-alpha-D-glucosamine <=> UDP-N-acetyl-3-(1-carboxyvinyl)-D-glucosamine + Orthophosphate (R00660, EC 2.5.1.7). Catalysed by UDP-N-acetylglucosamine 1-carboxyvinyltransferase: QU709_09540, murA (QU709_26270).
6. UDP-N-acetyl-3-(1-carboxyvinyl)-D-glucosamine <=> UDP-N-acetylmuramate. UDP-N-acetylmuramate + NAD+ <=> UDP-N-acetyl-3-(1-carboxyvinyl)-D-glucosamine + NADH + H+ (R03191, EC 1.3.1.98). Catalysed by UDP-N-acetylmuramate dehydrogenase: QU709_16730. Alternatively: UDP-N-acetylmuramate + NADP+ <=> UDP-N-acetyl-3-(1-carboxyvinyl)-D-glucosamine + NADPH + H+ (R03192, EC 1.3.1.98). Catalysed by UDP-N-acetylmuramate dehydrogenase: QU709_16730.

[Ornithine biosynthesis, glutamate => ornithine (module M00028, complete in this genome)]
1. L-Glutamate <=> N-Acetyl-L-glutamate. Acetyl-CoA + L-Glutamate <=> CoA + N-Acetyl-L-glutamate (R00259, EC 2.3.1.1). Catalysed by amino-acid N-acetyltransferase: QU709_18050; glutamate N-acetyltransferase / amino-acid N-acetyltransferase: argJ (QU709_35725); N-acetylglutamate synthase: QU709_13910.
2. N-Acetyl-L-glutamate <=> N-Acetyl-L-glutamate 5-phosphate. ATP + N-Acetyl-L-glutamate <=> ADP + N-Acetyl-L-glutamate 5-phosphate (R02649, EC 2.7.2.8). Catalysed by acetylglutamate kinase: argB (QU709_35730).
3. N-Acetyl-L-glutamate 5-phosphate <=> N-Acetyl-L-glutamate 5-semialdehyde. N-Acetyl-L-glutamate 5-semialdehyde + Orthophosphate + NADP+ <=> N-Acetyl-L-glutamate 5-phosphate + NADPH + H+ (R03443, EC 1.2.1.38). Catalysed by N-acetyl-gamma-glutamyl-phosphate reductase: argC (QU709_35720).
4. N-Acetyl-L-glutamate 5-semialdehyde <=> N-Acetylornithine. N-Acetylornithine + 2-Oxoglutarate <=> N-Acetyl-L-glutamate 5-semialdehyde + L-Glutamate (R02283, EC 2.6.1.11). Catalysed by acetylornithine/N-succinyldiaminopimelate aminotransferase: QU709_35735.
5. N-Acetylornithine <=> L-Ornithine. N-Acetylornithine + H2O <=> Acetate + L-Ornithine (R00669, EC 3.5.1.16). Catalysed by acetylornithine deacetylase: QU709_02275, QU709_17640. Alternatively: N-Acetylornithine + L-Glutamate <=> L-Ornithine + N-Acetyl-L-glutamate (R02282, EC 2.3.1.35). Catalysed by glutamate N-acetyltransferase / amino-acid N-acetyltransferase: argJ.

[Threonine biosynthesis, aspartate => homoserine => threonine (module M00018, complete in this genome)]
1. L-Aspartate <=> 4-Phospho-L-aspartate. Reaction R00480 (QU709_14200, QU709_18855), as in step 1 of module M00016.
2. 4-Phospho-L-aspartate <=> L-Aspartate 4-semialdehyde. Reaction R02291 (QU709_18850, QU709_28045), as in step 2 of module M00016.
3. L-Aspartate 4-semialdehyde <=> L-Homoserine. L-Homoserine + NAD+ <=> L-Aspartate 4-semialdehyde + NADH + H+ (R01773, EC 1.1.1.3). Catalysed by homoserine dehydrogenase: QU709_12825. Alternatively: L-Homoserine + NADP+ <=> L-Aspartate 4-semialdehyde + NADPH + H+ (R01775, EC 1.1.1.3). Catalysed by homoserine dehydrogenase: QU709_12825.
4. L-Homoserine <=> O-Phospho-L-homoserine. ATP + L-Homoserine <=> ADP + O-Phospho-L-homoserine (R01771, EC 2.7.1.39). Catalysed by homoserine kinase: thrB (QU709_12815).
5. O-Phospho-L-homoserine <=> L-Threonine. O-Phospho-L-homoserine + H2O <=> L-Threonine + Orthophosphate (R01466, EC 4.2.3.1). Catalysed by threonine synthase: thrC (QU709_12820), thrC (QU709_23320).

[Purine degradation, xanthine => urea (module M00546, complete in this genome)]
1. Xanthine <=> Urate. Xanthine + NAD+ + H2O <=> Urate + NADH + H+ (R02103, EC 1.17.1.4). Catalysed by xanthine dehydrogenase YagR molybdenum-binding subunit: QU709_02995, QU709_19635; xanthine dehydrogenase YagS FAD-binding subunit: QU709_02990, QU709_19630; xanthine dehydrogenase YagT iron-sulfur-binding subunit: QU709_02985, QU709_19625.
2. Urate <=> 5-Hydroxyisourate. Urate + Oxygen + H2O <=> 5-Hydroxyisourate + Hydrogen peroxide (R02106, EC 1.7.3.3). Catalysed by urate oxidase: pucL (QU709_07655).
3. 5-Hydroxyisourate <=> 5-Hydroxy-2-oxo-4-ureido-2,5-dihydro-1H-imidazole-5-carboxylate. 5-Hydroxyisourate + H2O <=> 5-Hydroxy-2-oxo-4-ureido-2,5-dihydro-1H-imidazole-5-carboxylate (R06601, EC 3.5.2.17). Catalysed by 5-hydroxyisourate hydrolase: uraH (QU709_07660).
4. 5-Hydroxy-2-oxo-4-ureido-2,5-dihydro-1H-imidazole-5-carboxylate <=> (S)-Allantoin. 5-Hydroxy-2-oxo-4-ureido-2,5-dihydro-1H-imidazole-5-carboxylate <=> (S)-Allantoin + CO2 (R06604, EC 4.1.1.97). Catalysed by 2-oxo-4-hydroxy-4-carboxy-5-ureidoimidazoline decarboxylase: uraD (QU709_07665), QU709_15490.
5. (S)-Allantoin <=> Allantoate. (S)-Allantoin + H2O <=> Allantoate (R02425, EC 3.5.2.5). Catalysed by allantoinase: allB (QU709_07535).
6. Allantoate <=> Urea. Allantoate + H2O <=> (S)-Ureidoglycolate + Urea (R02422, EC 3.5.3.4). Catalysed by allantoicase: alc (QU709_07530).

[Pyrimidine deoxyribonucleotide biosynthesis, UDP => dTTP (module M00938, complete in this genome)]
1. UDP <=> dUDP. Reaction R02018 (QU709_10325, QU709_13380, QU709_13385), as in step 7 of module M00053.
2. dUDP <=> dUTP. Reaction R02331 (ndk), as in step 8 of module M00053.
3. dUTP <=> dUMP. dUTP + H2O <=> dUMP + Diphosphate (R02100, EC 3.6.1.23). Catalysed by dUTP diphosphatase: dut (QU709_10040).
4. dUMP <=> dTMP. 5,10-Methylenetetrahydrofolate + dUMP + NADPH + H+ <=> Tetrahydrofolate + dTMP + NADP+ (R06613, EC 2.1.1.148). Catalysed by thymidylate synthase (FAD): thyX (QU709_10665).
5. dTMP <=> dTDP. ATP + dTMP <=> ADP + dTDP (R02094, EC 2.7.4.9). Catalysed by dTMP kinase: tmk (QU709_18530).
6. dTDP <=> dTTP. ATP + dTDP <=> ADP + dTTP (R02093, EC 2.7.4.6). Catalysed by nucleoside-diphosphate kinase: ndk.

[Adenine ribonucleotide degradation, AMP => Urate (module M00958, complete in this genome)]
1. AMP <=> IMP. Reaction R00181. No gene is listed for this step.
2. IMP <=> Inosine. IMP + H2O <=> Inosine + Orthophosphate (R01126, EC 3.1.3.5). Catalysed by 5'-nucleotidase: QU709_22695; 5'-nucleotidase: QU709_26785.
3. From the substrate of step 1: AMP <=> Adenosine. AMP + H2O <=> Adenosine + Orthophosphate (R00183, EC 3.1.3.5). Catalysed by 5'-nucleotidase: QU709_22695; 5'-nucleotidase: QU709_26785.
4. Adenosine <=> Inosine. Adenosine + H2O <=> Inosine + Ammonia (R01560, EC 3.5.4.4). Catalysed by adenosine deaminase: QU709_15245, QU709_16710, QU709_43045; purine-nucleoside/S-methyl-5'-thioadenosine phosphorylase / adenosine deaminase: pgeF (QU709_32380).
5. Inosine <=> Hypoxanthine. Inosine + Orthophosphate <=> Hypoxanthine + alpha-D-Ribose 1-phosphate (R01863, EC 2.4.2.1). Catalysed by purine-nucleoside phosphorylase: QU709_15165; purine-nucleoside phosphorylase: deoD (QU709_02375); purine-nucleoside/S-methyl-5'-thioadenosine phosphorylase / adenosine deaminase: pgeF.
6. Hypoxanthine <=> Xanthine. Hypoxanthine + NAD+ + H2O <=> Xanthine + NADH + H+ (R01768, EC 1.17.1.4). Catalysed by xanthine dehydrogenase YagR molybdenum-binding subunit: QU709_02995, QU709_19635; xanthine dehydrogenase YagS FAD-binding subunit: QU709_02990, QU709_19630; xanthine dehydrogenase YagT iron-sulfur-binding subunit: QU709_02985, QU709_19625.
7. Xanthine <=> Urate. Reaction R02103 (QU709_02995, QU709_19635, QU709_02990, QU709_19630, QU709_02985, QU709_19625), as in step 1 of module M00546.

[Menaquinone biosynthesis, futalosine pathway (module M00930, complete in this genome)]
1. Chorismate <=> 3-[(1-Carboxyvinyl)oxy]benzoate. Chorismate <=> 3-[(1-Carboxyvinyl)oxy]benzoate + H2O (R10666, EC 4.2.1.151). Catalysed by chorismate dehydratase: QU709_17175.
2. 3-[(1-Carboxyvinyl)oxy]benzoate <=> 6-Amino-6-deoxyfutalosine. S-Adenosyl-L-methionine + 3-[(1-Carboxyvinyl)oxy]benzoate + H2O <=> 6-Amino-6-deoxyfutalosine + L-Methionine + HCO3- (R10667, EC 2.5.1.120). Catalysed by aminodeoxyfutalosine synthase: mqnE (QU709_17295).
3. 6-Amino-6-deoxyfutalosine <=> Futalosine. 6-Amino-6-deoxyfutalosine + H2O <=> Futalosine + Ammonia (R10695, EC 3.5.4.40). Catalysed by aminodeoxyfutalosine deaminase: QU709_11075.
4. Futalosine <=> Dehypoxanthine futalosine. Futalosine + H2O <=> Dehypoxanthine futalosine + Hypoxanthine (R08587, EC 3.2.2.26). Catalysed by futalosine hydrolase: QU709_23510.
5. Dehypoxanthine futalosine <=> Cyclic dehypoxanthine futalosine. Dehypoxanthine futalosine + S-Adenosyl-L-methionine <=> Cyclic dehypoxanthine futalosine + 5'-Deoxyadenosine + L-Methionine (R08588, EC 1.21.98.1). Catalysed by cyclic dehypoxanthinyl futalosine synthase: mqnC (QU709_17160).
6. Cyclic dehypoxanthine futalosine <=> 1,4-Dihydroxy-6-naphthoate. Cyclic dehypoxanthine futalosine <=> 1,4-Dihydroxy-6-naphthoate + Glycerone (R08589, EC 4.1.99.29). Catalysed by 5,8-dihydroxy-2-naphthoate synthase: QU709_23505.

[Ornithine-ammonia cycle (module M00978, complete in this genome)]
1. Ammonia <=> L-Glutamine. ATP + L-Glutamate + Ammonia <=> ADP + Orthophosphate + L-Glutamine (R00253, EC 6.3.1.2). Catalysed by glutamine synthetase: QU709_02970, QU709_04335, QU709_29600, QU709_31555, glnII (QU709_31695), glnA (QU709_31755), QU709_35560, QU709_38430.
2. L-Glutamine <=> Carbamoyl phosphate. 2 ATP + L-Glutamine + HCO3- + H2O <=> 2 ADP + Orthophosphate + L-Glutamate + Carbamoyl phosphate (R00575, EC 6.3.5.5). Catalysed by carbamoyl-phosphate synthase large subunit: carB (QU709_36315); carbamoyl-phosphate synthase small subunit: carA (QU709_36310).
3. Carbamoyl phosphate <=> L-Citrulline. Carbamoyl phosphate + L-Ornithine <=> Orthophosphate + L-Citrulline (R01398, EC 2.1.3.3). Catalysed by ornithine carbamoyltransferase: argF (QU709_09610).
4. L-Citrulline <=> N-(L-Arginino)succinate. ATP + L-Citrulline + L-Aspartate <=> AMP + Diphosphate + N-(L-Arginino)succinate (R01954, EC 6.3.4.5). Catalysed by argininosuccinate synthase: argG (QU709_42270).
5. N-(L-Arginino)succinate <=> L-Arginine. N-(L-Arginino)succinate <=> Fumarate + L-Arginine (R01086, EC 4.3.2.1). Catalysed by argininosuccinate lyase: argH (QU709_19965), argH (QU709_35775).
6. L-Arginine <=> CO2 + Ammonia. L-Arginine + 2 H2O <=> L-Ornithine + CO2 + 2 Ammonia (R13308, EC 3.5.3.27). Catalysed by arginine dihydrolase: QU709_37785.

[Guanine ribonucleotide biosynthesis, IMP => GDP,GTP (module M00050, complete in this genome)]
1. IMP <=> Xanthosine 5'-phosphate. IMP + NAD+ + H2O <=> Xanthosine 5'-phosphate + NADH + H+ (R01130, EC 1.1.1.205). Catalysed by IMP dehydrogenase: QU709_16125, guaB (QU709_16130).
2. Xanthosine 5'-phosphate <=> GMP. ATP + Xanthosine 5'-phosphate + Ammonia <=> AMP + Diphosphate + GMP (R01230, EC 6.3.5.2). Catalysed by GMP synthase (glutamine-hydrolysing): guaA (QU709_16045). Alternatively: ATP + Xanthosine 5'-phosphate + L-Glutamine + H2O <=> AMP + Diphosphate + GMP + L-Glutamate (R01231, EC 6.3.5.2). Catalysed by GMP synthase (glutamine-hydrolysing): guaA.
3. GMP <=> GDP. ATP + GMP <=> ADP + GDP (R00332, EC 2.7.4.8). Catalysed by guanylate kinase: QU709_29460, gmk (QU709_36335).
4. GDP <=> GTP. ATP + GDP <=> ADP + GTP (R00330, EC 2.7.4.6). Catalysed by nucleoside-diphosphate kinase: ndk.

[Pyrimidine ribonucleotide biosynthesis, UMP => UDP/UTP,CDP/CTP (module M00052, complete in this genome)]
1. UMP <=> UDP. ATP + UMP <=> ADP + UDP (R00158, EC 2.7.4.22). Catalysed by uridylate kinase: pyrH (QU709_11200).
2. UDP <=> UTP. ATP + UDP <=> ADP + UTP (R00156, EC 2.7.4.6). Catalysed by nucleoside-diphosphate kinase: ndk.
3. UTP <=> CTP. ATP + UTP + Ammonia <=> ADP + Orthophosphate + CTP (R00571, EC 6.3.4.2). Catalysed by CTP synthase: QU709_34400. Alternatively: ATP + UTP + L-Glutamine + H2O <=> ADP + Orthophosphate + CTP + L-Glutamate (R00573, EC 6.3.4.2). Catalysed by CTP synthase: QU709_34400.
4. CTP <=> CDP. ATP + CDP <=> ADP + CTP (R00570, EC 2.7.4.6). Catalysed by nucleoside-diphosphate kinase: ndk.

[Ectoine biosynthesis, aspartate => ectoine (module M00033, complete in this genome)]
1. L-Aspartate <=> 4-Phospho-L-aspartate. Reaction R00480 (QU709_14200, QU709_18855), as in step 1 of module M00016.
2. 4-Phospho-L-aspartate <=> L-Aspartate 4-semialdehyde. Reaction R02291 (QU709_18850, QU709_28045), as in step 2 of module M00016.
3. L-Aspartate 4-semialdehyde <=> L-2,4-Diaminobutanoate. L-Glutamate + L-Aspartate 4-semialdehyde <=> 2-Oxoglutarate + L-2,4-Diaminobutanoate (R06977, EC 2.6.1.76). Catalysed by diaminobutyrate-2-oxoglutarate transaminase: QU709_10355, ectB (QU709_33875).
4. L-2,4-Diaminobutanoate <=> N(gamma)-Acetyldiaminobutyrate. L-2,4-Diaminobutanoate + Acetyl-CoA <=> N(gamma)-Acetyldiaminobutyrate + CoA (R06978, EC 2.3.1.178). Catalysed by L-2,4-diaminobutyric acid acetyltransferase: ectA (QU709_33880).
5. N(gamma)-Acetyldiaminobutyrate <=> Ectoine. N(gamma)-Acetyldiaminobutyrate <=> H2O + Ectoine (R06979, EC 4.2.1.108). Catalysed by L-ectoine synthase: QU709_09955, QU709_33870.

[NAD biosynthesis, aspartate => quinolinate => NAD (module M00115, complete in this genome)]
1. L-Aspartate <=> Iminoaspartate. L-Aspartate + Oxygen <=> Iminoaspartate + Hydrogen peroxide (R00481, EC 1.4.3.16). Catalysed by L-aspartate oxidase: QU709_18080.
2. Iminoaspartate <=> Quinolinate. Quinolinate + 2 H2O + Orthophosphate <=> Iminoaspartate + Glycerone phosphate (R04292, EC 2.5.1.72). Catalysed by quinolinate synthase: nadA (QU709_31965).
3. Quinolinate <=> Nicotinate D-ribonucleotide. Nicotinate D-ribonucleotide + Diphosphate + CO2 <=> Quinolinate + 5-Phospho-alpha-D-ribose 1-diphosphate (R03348, EC 2.4.2.19). Catalysed by nicotinate-nucleotide pyrophosphorylase (carboxylating): nadC (QU709_18075).
4. Nicotinate D-ribonucleotide <=> Deamino-NAD+. ATP + Nicotinate D-ribonucleotide <=> Diphosphate + Deamino-NAD+ (R03005, EC 2.7.7.18). Catalysed by nicotinate-nucleotide adenylyltransferase: nadD (QU709_28490).
5. Deamino-NAD+ <=> NAD+. ATP + Deamino-NAD+ + L-Glutamine + H2O <=> AMP + Diphosphate + NAD+ + L-Glutamate (R00257, EC 6.3.5.1). Catalysed by NAD+ synthase (glutamine-hydrolysing): QU709_31530.

[Pantothenate biosynthesis, valine/L-aspartate => pantothenate (module M00119, complete in this genome)]
1. L-Valine <=> 3-Methyl-2-oxobutanoic acid. Reaction R01214 (QU709_11720, QU709_35960), as in step 5 of module M00019.
2. 3-Methyl-2-oxobutanoic acid <=> 2-Dehydropantoate. 5,10-Methylenetetrahydrofolate + 3-Methyl-2-oxobutanoic acid + H2O <=> Tetrahydrofolate + 2-Dehydropantoate (R01226, EC 2.1.2.11). Catalysed by 3-methyl-2-oxobutanoate hydroxymethyltransferase: panB (QU709_31380).
3. 2-Dehydropantoate <=> (R)-Pantoate. (R)-Pantoate + NADP+ <=> 2-Dehydropantoate + NADPH + H+ (R02472, EC 1.1.1.169). Catalysed by 2-dehydropantoate 2-reductase: QU709_06325, QU709_30675.
4. New starting compound: L-Aspartate <=> beta-Alanine. L-Aspartate <=> beta-Alanine + CO2 (R00489, EC 4.1.1.11, 4.1.1.15). Catalysed by aspartate 1-decarboxylase: QU709_03750, QU709_14155; glutamate decarboxylase: QU709_18240.
5. (R)-Pantoate + beta-Alanine <=> Pantothenate. ATP + (R)-Pantoate + beta-Alanine <=> AMP + Diphosphate + Pantothenate (R02473, EC 6.3.2.1). Catalysed by pantoate--beta-alanine ligase: panC (QU709_18085).

[Coenzyme A biosynthesis, pantothenate => CoA (module M00120, complete in this genome)]
1. Pantothenate <=> D-4'-Phosphopantothenate. ATP + Pantothenate <=> ADP + D-4'-Phosphopantothenate (R03018, EC 2.7.1.33). Catalysed by type I pantothenate kinase: coaA (QU709_16365); type III pantothenate kinase: QU709_18070.
2. D-4'-Phosphopantothenate <=> (R)-4'-Phosphopantothenoyl-L-cysteine. CTP + D-4'-Phosphopantothenate + L-Cysteine <=> CMP + Diphosphate + (R)-4'-Phosphopantothenoyl-L-cysteine (R04231, EC 6.3.2.5). Catalysed by phosphopantothenoylcysteine decarboxylase / phosphopantothenate---cysteine ligase: coaBC (QU709_36345).
3. (R)-4'-Phosphopantothenoyl-L-cysteine <=> Pantetheine 4'-phosphate. (R)-4'-Phosphopantothenoyl-L-cysteine <=> Pantetheine 4'-phosphate + CO2 (R03269, EC 4.1.1.36). Catalysed by phosphopantothenoylcysteine decarboxylase / phosphopantothenate---cysteine ligase: coaBC.
4. Pantetheine 4'-phosphate <=> Dephospho-CoA. ATP + Pantetheine 4'-phosphate <=> Diphosphate + Dephospho-CoA (R03035, EC 2.7.7.3). Catalysed by pantetheine-phosphate adenylyltransferase: coaD (QU709_11415).
5. Dephospho-CoA <=> CoA. ATP + Dephospho-CoA <=> ADP + CoA (R00130, EC 2.7.1.24). Catalysed by dephospho-CoA kinase: coaE (QU709_32910).

[Biotin biosynthesis, pimeloyl-ACP/CoA => biotin (module M00123, complete in this genome)]
1. Pimeloyl-[acyl-carrier protein] <=> 8-Amino-7-oxononanoate. Pimeloyl-[acyl-carrier protein] + L-Alanine <=> 8-Amino-7-oxononanoate + Acyl-carrier protein + CO2 (R10124, EC 2.3.1.47). Catalysed by 8-amino-7-oxononanoate synthase: QU709_02440, QU709_37545.
2. New starting compound: Pimeloyl-CoA <=> 8-Amino-7-oxononanoate. Pimeloyl-CoA + L-Alanine <=> 8-Amino-7-oxononanoate + CoA + CO2 (R03210, EC 2.3.1.47). Catalysed by 8-amino-7-oxononanoate synthase: QU709_02440, QU709_37545.
3. 8-Amino-7-oxononanoate <=> 7,8-Diaminononanoate. S-Adenosyl-L-methionine + 8-Amino-7-oxononanoate <=> S-Adenosyl-4-methylthio-2-oxobutanoate + 7,8-Diaminononanoate (R03231, EC 2.6.1.62). Catalysed by adenosylmethionine---8-amino-7-oxononanoate aminotransferase: QU709_37535.
4. 7,8-Diaminononanoate <=> Dethiobiotin. ATP + 7,8-Diaminononanoate + CO2 <=> ADP + Orthophosphate + Dethiobiotin (R03182, EC 6.3.3.3). Catalysed by dethiobiotin synthetase: bioD (QU709_37530).
5. Dethiobiotin <=> Biotin. Dethiobiotin + Sulfur donor + 2 S-Adenosyl-L-methionine + 2 e- + 2 H+ <=> Biotin + 2 L-Methionine + 2 5'-Deoxyadenosine (R01078, EC 2.8.1.6). Catalysed by biotin synthase: bioB (QU709_37540).

[Assimilatory sulfate reduction, sulfate => H2S (module M00176, complete in this genome)]
1. Sulfate <=> Adenylyl sulfate. ATP + Sulfate <=> Diphosphate + Adenylyl sulfate (R00529, EC 2.7.7.4). Catalysed by sulfate adenylyltransferase subunit 1: QU709_07295, QU709_08435; sulfate adenylyltransferase subunit 2: cysD (QU709_07290), cysD (QU709_08430).
2. Adenylyl sulfate <=> 3'-Phosphoadenylyl sulfate. ATP + Adenylyl sulfate <=> ADP + 3'-Phosphoadenylyl sulfate (R00509, EC 2.7.1.25). Catalysed by adenylylsulfate kinase: cysC (QU709_07285), cysC (QU709_08425).
3. 3'-Phosphoadenylyl sulfate <=> Sulfite. Thioredoxin + 3'-Phosphoadenylyl sulfate <=> Thioredoxin disulfide + Sulfite + Adenosine 3',5'-bisphosphate (R02021, EC 1.8.4.8). Catalysed by phosphoadenosine phosphosulfate reductase: QU709_08420.
4. Sulfite <=> Hydrogen sulfide. Hydrogen sulfide + 3 NADP+ + 3 H2O <=> Sulfite + 3 NADPH + 3 H+ (R00858, EC 1.8.1.2). Catalysed by sulfite reductase (NADPH) flavoprotein alpha-component: QU709_09800. Alternatively: Hydrogen sulfide + 6 Oxidized ferredoxin + 3 H2O <=> Sulfite + 6 Reduced ferredoxin + 6 H+ (R00859, EC 1.8.7.1). Catalysed by sulfite reductase (ferredoxin): QU709_08410.

[GABA (gamma-Aminobutyrate) shunt (module M00027, complete in this genome)]
1. L-Glutamate <=> 4-Aminobutanoate. L-Glutamate <=> 4-Aminobutanoate + CO2 (R00261, EC 4.1.1.15). Catalysed by glutamate decarboxylase: QU709_18240.
2. 4-Aminobutanoate <=> Succinate semialdehyde. 4-Aminobutanoate + 2-Oxoglutarate <=> Succinate semialdehyde + L-Glutamate (R01648, EC 2.6.1.19). Catalysed by 4-aminobutyrate aminotransferase: QU709_07395, QU709_41370; 4-aminobutyrate aminotransferase / (S)-3-amino-2-methylpropionate transaminase / 5-aminovalerate transaminase: gabT (QU709_11015), gabT (QU709_38985).
3. Succinate semialdehyde <=> Succinate. Succinate semialdehyde + NAD+ + H2O <=> Succinate + NADH + H+ (R00713, EC 1.2.1.16). Catalysed by succinate-semialdehyde dehydrogenase / glutarate-semialdehyde dehydrogenase: QU709_16070, QU709_37885, QU709_41380, QU709_45400. Alternatively: Succinate semialdehyde + NADP+ + H2O <=> Succinate + NADPH + H+ (R00714, EC 1.2.1.16, 1.2.1.79). Catalysed by succinate-semialdehyde dehydrogenase / glutarate-semialdehyde dehydrogenase: QU709_16070, QU709_37885, QU709_41380, QU709_45400.

[Methionine degradation (module M00035, complete in this genome)]
1. L-Methionine <=> S-Adenosyl-L-methionine. Orthophosphate + Diphosphate + S-Adenosyl-L-methionine <=> ATP + L-Methionine + H2O (R00177, EC 2.5.1.6). Catalysed by S-adenosylmethionine synthetase: metK (QU709_14290), metK (QU709_36350).
2. S-Adenosyl-L-methionine <=> S-Adenosyl-L-homocysteine. S-Adenosyl-L-methionine + DNA cytosine <=> S-Adenosyl-L-homocysteine + 5-Methylcytosine in DNA (R04858, EC 2.1.1.37). Catalysed by DNA (cytosine-5)-methyltransferase 1: QU709_29765.
3. S-Adenosyl-L-homocysteine <=> L-Homocysteine. S-Adenosyl-L-homocysteine + H2O <=> Adenosine + L-Homocysteine (R00192, EC 3.13.2.1). Catalysed by adenosylhomocysteinase: ahcY (QU709_14270), ahcY (QU709_25890), QU709_28025.
4. L-Serine + L-Homocysteine <=> L-Cystathionine. L-Serine + L-Homocysteine <=> L-Cystathionine + H2O (R01290, EC 4.2.1.22). Catalysed by cystathionine beta-synthase: QU709_25465.

[Adenine ribonucleotide biosynthesis, IMP => ADP,ATP (module M00049, complete in this genome)]
1. IMP <=> N6-(1,2-Dicarboxyethyl)-AMP. GTP + IMP + L-Aspartate <=> GDP + Orthophosphate + N6-(1,2-Dicarboxyethyl)-AMP (R01135, EC 6.3.4.4). Catalysed by adenylosuccinate synthase: QU709_19000.
2. N6-(1,2-Dicarboxyethyl)-AMP <=> AMP. N6-(1,2-Dicarboxyethyl)-AMP <=> Fumarate + AMP (R01083, EC 4.3.2.2). Catalysed by adenylosuccinate lyase: purB.
3. AMP <=> ADP. ATP + AMP <=> 2 ADP (R00127, EC 2.7.4.3). Catalysed by adenylate kinase: QU709_16450.
4. ADP <=> ATP. ATP + NDP <=> ADP + Nucleoside triphosphate (R00331, EC 2.7.4.6). Catalysed by nucleoside-diphosphate kinase: ndk.

[Glycine cleavage system (module M00621, complete in this genome)]
1. Glycine + Lipoylprotein <=> [Protein]-S8-aminomethyldihydrolipoyllysine + CO2 (R03425, EC 1.4.4.2). Catalysed by glycine cleavage system P protein (glycine dehydrogenase): gcvP (QU709_36890).
2. [Protein]-S8-aminomethyldihydrolipoyllysine + Tetrahydrofolate <=> Dihydrolipoylprotein + 5,10-Methylenetetrahydrofolate + Ammonia (R04125, EC 2.1.2.10). Catalysed by glycine cleavage system T protein (aminomethyltransferase): QU709_02870, gcvT (QU709_12020).
3. Dihydrolipoylprotein <=> Lipoylprotein. Dihydrolipoylprotein + NAD+ <=> Lipoylprotein + NADH + H+ (R03815, EC 1.8.1.4). Catalysed by dihydrolipoyl dehydrogenase: lpdA.
4. From the substrate of step 2: Glycine + Tetrahydrofolate <=> Ammonia + 5,10-Methylenetetrahydrofolate. Glycine + Tetrahydrofolate + NAD+ <=> 5,10-Methylenetetrahydrofolate + Ammonia + CO2 + NADH + H+ (R01221, EC 1.4.1.27). Catalysed by glycine cleavage system P protein (glycine dehydrogenase): gcvP; dihydrolipoyl dehydrogenase: lpdA; glycine cleavage system T protein (aminomethyltransferase): QU709_02870, gcvT; glycine cleavage system H protein: gcvH (QU709_12025).

[Galactose degradation, Leloir pathway, galactose => alpha-D-glucose-1P (module M00632, complete in this genome)]
1. D-Galactose <=> alpha-D-Galactose (R10619, EC 5.1.3.3). Catalysed by aldose 1-epimerase: QU709_19140, QU709_30370, QU709_30475.
2. alpha-D-Galactose <=> alpha-D-Galactose 1-phosphate. ATP + alpha-D-Galactose <=> ADP + alpha-D-Galactose 1-phosphate (R01092, EC 2.7.1.6). Catalysed by galactokinase: galK (QU709_25150).
3. alpha-D-Galactose 1-phosphate + UDP-glucose <=> UDP-alpha-D-galactose + D-Glucose 1-phosphate. UDP-glucose + alpha-D-Galactose 1-phosphate <=> D-Glucose 1-phosphate + UDP-alpha-D-galactose (R00955, EC 2.7.7.12). Catalysed by UDPglucose--hexose-1-phosphate uridylyltransferase: galT (QU709_25140).
4. UDP-alpha-D-galactose <=> UDP-glucose. UDP-glucose <=> UDP-alpha-D-galactose (R00291, EC 5.1.3.2). Catalysed by UDP-glucose 4-epimerase: galE (QU709_04680), QU709_17805, galE (QU709_25145), galE (QU709_26055), galE (QU709_42915).

[Leucine biosynthesis, 2-oxoisovalerate => 2-oxoisocaproate (module M00432, complete in this genome)]
1. 3-Methyl-2-oxobutanoic acid + Acetyl-CoA <=> alpha-Isopropylmalate. alpha-Isopropylmalate + CoA <=> Acetyl-CoA + 3-Methyl-2-oxobutanoic acid + H2O (R01213, EC 2.3.3.13). Catalysed by 2-isopropylmalate synthase: cimA (QU709_11680), QU709_12120, leuA (QU709_28840).
2. alpha-Isopropylmalate => (2R,3S)-3-Isopropylmalate. alpha-Isopropylmalate <=> 2-Isopropylmaleate + H2O (R03968, EC 4.2.1.33). Catalysed by 3-isopropylmalate/(R)-2-methylmalate dehydratase large subunit: leuC (QU709_11510); 3-isopropylmalate/(R)-2-methylmalate dehydratase small subunit: leuD (QU709_11505). Then: (2R,3S)-3-Isopropylmalate <=> 2-Isopropylmaleate + H2O (R04001, EC 4.2.1.33). Catalysed by 3-isopropylmalate/(R)-2-methylmalate dehydratase large subunit: leuC; 3-isopropylmalate/(R)-2-methylmalate dehydratase small subunit: leuD.
3. (2R,3S)-3-Isopropylmalate <=> 4-Methyl-2-oxopentanoate. (2R,3S)-3-Isopropylmalate + NAD+ <=> (2S)-2-Isopropyl-3-oxosuccinate + NADH + H+ (R04426, EC 1.1.1.85). Catalysed by 3-isopropylmalate dehydrogenase: QU709_11725. Then: 4-Methyl-2-oxopentanoate + CO2 <=> (2S)-2-Isopropyl-3-oxosuccinate (R01652). Non-enzymatic.

[dTDP-L-Rha biosynthesis, Glc-1P => dTDP-L-Rha (module M00793, complete in this genome)]
1. D-Glucose 1-phosphate <=> dTDP-glucose. dTTP + D-Glucose 1-phosphate <=> Diphosphate + dTDP-glucose (R02328, EC 2.7.7.24). Catalysed by glucose-1-phosphate thymidylyltransferase: QU709_00620, QU709_28380.
2. dTDP-glucose <=> dTDP-4-oxo-6-deoxy-D-glucose. dTDP-glucose <=> dTDP-4-oxo-6-deoxy-D-glucose + H2O (R06513, EC 4.2.1.46). Catalysed by dTDP-glucose 4,6-dehydratase: rfbB (QU709_00615), QU709_04375, rfbB (QU709_28385).
3. dTDP-4-oxo-6-deoxy-D-glucose <=> dTDP-4-dehydro-beta-L-rhamnose (R06514, EC 5.1.3.13). Catalysed by dTDP-4-dehydrorhamnose 3,5-epimerase: rfbC (QU709_28400).
